AGORA2 Escherichia coli O104 H4 str Ec11 4986: Pyrimidine synthesis
Organism: Escherichia coli O104 H4 str Ec11 4986
23 reactions and 22 genes.

- 2 ATP + L-glutamine + H2O + Bicarbonate => 2 ADP + Carbamoyl phosphate + L-glutamate + 2 H+ + phosphate in the cytosol. Carbamoyl-Phosphate Synthase (Glutamine-Hydrolysing) (EC 6.3.5.5), encoded by 1240762.3.4556_4.peg or 1240762.3.4557_1.peg. Rhea 18636; KEGG R00575; MetaNetX MNXR96485.
- L-aspartate + Carbamoyl phosphate => N-Carbamoyl-L-aspartate + H+ + phosphate in the cytosol. aspartate carbamoyltransferase (EC 2.1.3.2), encoded by 1240762.3.4334_5.peg. Rhea 20016; KEGG R01397; MetaNetX MNXR96080.
- (S)-dihydroorotate + H2O <=> N-Carbamoyl-L-aspartate + H+ in the cytosol. Dihydroorotase (EC 3.5.2.3), encoded by 1240762.3.607_6.peg. Rhea 24299; KEGG R01993; MetaNetX MNXR97428.
- ATP + L-glutamine + H2O + UTP => ADP + CTP + L-glutamate + 2 H+ + phosphate in the cytosol. CTP Synthase (Glutamine) (EC 6.3.4.2), encoded by 1240762.3.2582_19.peg. Rhea 26429; KEGG R00573; MetaNetX MNXR96945.
- (S)-dihydroorotate + Ubiquinone-8 => Orotate + Ubiquinol-8 in the cytosol. dihydoorotic acid dehydrogenase (quinone8) (EC 1.3.5.2), encoded by 1240762.3.307_12.peg. MetaNetX MNXR68704.
- Orotate + 5-Phospho-alpha-D-ribose 1-diphosphate => Orotidine 5-phosphate + Diphosphate in the cytosol. Orotidine-5-phosphate pyrophosphate phosphoribosyltransferase (EC 2.4.2.10), encoded by 1240762.3.3609_13.peg. MetaNetX MNXR69599.
- H+ + Orotidine 5-phosphate => CO2 + UMP in the cytosol. Orotidine-5-Phosphate Decarboxylase (EC 4.1.1.23), encoded by 1240762.3.877_14.peg. Rhea 11599; KEGG R00965; MetaNetX MNXR102190.
- (S)-dihydroorotate + Menaquinone 8 => Menaquinol 8 + Orotate in the cytosol. dihydroorotic acid (menaquinone-8) (EC 1.3.5.2), encoded by 1240762.3.307_12.peg. MetaNetX MNXR26702.
- ATP + Uridine => ADP + H+ + UMP in the cytosol. Uridine Kinase (ATP:Uridine) (EC 2.7.1.213, 2.7.1.48), encoded by AK819_RS09410 or WP_001295424.1 or (AK819_RS13150 or WP_000808376.1). KEGG R00964; MetaNetX MNXR105162.
- Cytidine + dCTP => CMP + dCDP + H+ in the cytosol. cytidine kinase (dCTP:Cytidine) (EC 2.7.1.48), encoded by AK819_RS09410 or (WP_000808376.1 or AK819_RS13150). MetaNetX MNXR73903.
- Cytidine + dUTP => CMP + dUDP + H+ in the cytosol. cytidine kinase (dUTP:Cytidine) (EC 2.7.1.48), encoded by AK819_RS09410 or (WP_000808376.1 or AK819_RS13150). MetaNetX MNXR73904.
- Cytidine + dATP => CMP + dADP + H+ in the cytosol. cytidine kinase (dATP:Cytidine) (EC 2.7.1.48), encoded by AK819_RS09410 or (WP_000808376.1 or AK819_RS13150). MetaNetX MNXR59265.
- Cytidine + dGTP => CMP + dGDP + H+ in the cytosol. cytidine kinase (dGTP:Cytidine) (EC 2.7.1.48), encoded by AK819_RS09410 or (AK819_RS13150 or WP_000808376.1). MetaNetX MNXR73843.
- Cytidine + dTTP => CMP + dTDP + H+ in the cytosol. cytidine kinase (dTTP:Cytidine) (EC 2.7.1.48), encoded by AK819_RS09410 or (AK819_RS13150 or WP_000808376.1). MetaNetX MNXR73844.
- GTP + Uridine => GDP + H+ + UMP in the cytosol. uridine kinase (GTP:Uridine) (EC 2.7.1.48), encoded by AK819_RS09410 or WP_001295424.1 or (AK819_RS13150 or WP_000808376.1). KEGG R00968; MetaNetX MNXR105163.
- ITP(3-) + Uridine => H+ + IDP(3-) + UMP in the cytosol. uridine kinase (ITP:Uridine) (EC 2.7.1.48), encoded by AK819_RS09410 or WP_001295424.1 or (WP_000808376.1 or AK819_RS13150). KEGG R00970; MetaNetX MNXR105164.
- Uridine + UTP => H+ + UDP + UMP in the cytosol. uridine kinase (UTP:Uridine) (EC 2.7.1.48), encoded by AK819_RS09410 or (AK819_RS13150 or WP_000808376.1). MetaNetX MNXR73712.
- dCTP + Uridine => dCDP + H+ + UMP in the cytosol. uridine kinase (dCTP:Uridine) (EC 2.7.1.48), encoded by AK819_RS09410 or (AK819_RS13150 or WP_000808376.1). MetaNetX MNXR73895.
- dUTP + Uridine => dUDP + H+ + UMP in the cytosol. uridine kinase (dUTP:Uridine) (EC 2.7.1.48), encoded by AK819_RS09410 or (WP_000808376.1 or AK819_RS13150). MetaNetX MNXR73896.
- dATP + Uridine => dADP + H+ + UMP in the cytosol. uridine kinase (dATP:Uridine) (EC 2.7.1.48), encoded by AK819_RS09410 or (WP_000808376.1 or AK819_RS13150). MetaNetX MNXR59266.
- dGTP + Uridine => dGDP + H+ + UMP in the cytosol. uridine kinase (dGTP:Uridine) (EC 2.7.1.48), encoded by AK819_RS09410 or (WP_000808376.1 or AK819_RS13150). MetaNetX MNXR73814.
- dTTP + Uridine => dTDP + H+ + UMP in the cytosol. uridine kinase (dTTP:Uridine) (EC 2.7.1.48), encoded by AK819_RS09410 or (AK819_RS13150 or WP_000808376.1). MetaNetX MNXR73845.
- alpha-D-Ribose 5-phosphate + uracil <=> H2O + Pseudouridine 5-phosphate in the cytosol. yUMP synthetase (EC 4.2.1.70), encoded by (AK819_RS15570 and AK819_RS10650) or (AK819_RS10010 and AK819_RS23025 and (AK819_RS03190 or WP_000846343.1) and AK819_RS03440 and (WP_000079112.1 or AK819_RS12170) and AK819_RS04375). MetaNetX MNXR70083.

Genes: 1240762.3.4334_5.peg, 1240762.3.4556_4.peg, 1240762.3.4557_1.peg, 1240762.3.2582_19.peg, 1240762.3.307_12.peg, 1240762.3.607_6.peg, 1240762.3.877_14.peg, 1240762.3.3609_13.peg, AK819_RS09410, WP_001295424.1, AK819_RS13150, WP_000808376.1, AK819_RS15570, AK819_RS10650, AK819_RS10010, AK819_RS23025, AK819_RS03190, WP_000846343.1, AK819_RS03440, WP_000079112.1, AK819_RS12170, AK819_RS04375